Biotin metabolism - Bacillus sp. 1s-1
KEGG pathway bacj00780
Organism: Bacillus sp. 1s-1 (Prokaryotes > Bacteria > Bacilli > Bacillus)
Projected from a reference pathway through KEGG orthologs, so not all of it need apply to this organism.
Only part of this genome's gene assignments is listed here.
Class: Metabolism > Metabolism of cofactors and vitamins

Reactions
  Malonyl-[acp] methyl ester => 3-Ketoglutaryl-[acp] methyl ester. Malonyl-[acp] methyl ester + Malonyl-[acyl-carrier protein] <=> 3-Ketoglutaryl-[acp] methyl ester + CO2 + Acyl-carrier protein (R10115, EC 2.3.1.179). Catalysed by 3-oxoacyl-[acyl-carrier-protein] synthase II: fabF (CJO35_06245).
  Glutaryl-[acp] methyl ester => 3-Ketopimeloyl-[acp] methyl ester. Glutaryl-[acp] methyl ester + Malonyl-[acyl-carrier protein] <=> 3-Ketopimeloyl-[acp] methyl ester + CO2 + Acyl-carrier protein (R10119, EC 2.3.1.179). Catalysed by 3-oxoacyl-[acyl-carrier-protein] synthase II: fabF.
  Pimeloyl-[acyl-carrier protein] => 8-Amino-7-oxononanoate. Pimeloyl-[acyl-carrier protein] + L-Alanine <=> 8-Amino-7-oxononanoate + Acyl-carrier protein + CO2 (R10124, EC 2.3.1.47). Catalysed by 8-amino-7-oxononanoate synthase: bioF (CJO35_03895).
  Pimeloyl-CoA => 8-Amino-7-oxononanoate. Pimeloyl-CoA + L-Alanine <=> 8-Amino-7-oxononanoate + CoA + CO2 (R03210, EC 2.3.1.47). Catalysed by 8-amino-7-oxononanoate synthase: bioF.

Modules complete in this genome
  Biotin biosynthesis, pimeloyl-ACP/CoA => biotin (M00123)
  Biotin biosynthesis, BioW pathway, pimelate => pimeloyl-CoA => biotin (M00577)
